iCBI676_SEED_model (TrinhLab/ctherm-gem): Fructose and mannose metabolism
Organism: an organism or community that the file does not name
4 reactions and 6 genes.
The model file names no subsystems; reactions are grouped by the subsystem or pathway that their identifiers have in BiGG, VMH, KEGG or MetaCyc, so a group may be only a fragment of its pathway.

- NAD + Sorbitol -> H+ + D-Fructose + NADH in the cytosol_0. D Glucitol NAD plus 2 oxidoreductase (EC 1.1.1.14, 1.1.1.15), encoded by CLO1313_RS09270_CDS_1 or CLO1313_RS00395_CDS_1.
- GTP + D-Mannose1-phosphate -> PPi + GDP-mannose in the cytosol_0. GTP alpha D mannose 1 phosphate guanylyltransferase (EC 2.7.7.13), encoded by CLO1313_RS05760_CDS_1 or CLO1313_RS13370_CDS_1 or CLO1313_RS03450_CDS_1.
- D-mannose-6-phosphate -> D-fructose-6-phosphate in the cytosol_0. D mannose 6 phosphate aldose ketose isomerase (EC 5.3.1.8), encoded by CLO1313_RS03465_CDS_1.
- NADP + GDP-L-fucose -> GDP-4-dehydro-D-rhamnose + H+ + NADPH in the cytosol_0. GDP L fucose NADP plus 4 oxidoreductase 3 5 epimerizing (EC 1.1.1.271), encoded by unknown gene.

Genes: CLO1313_RS09270_CDS_1, CLO1313_RS00395_CDS_1, CLO1313_RS05760_CDS_1, CLO1313_RS13370_CDS_1, CLO1313_RS03450_CDS_1, CLO1313_RS03465_CDS_1